One subsystem of AGORA2 Salmonella enterica subsp enterica serovar Newport str CVM 22513, a genome-scale metabolic model of Salmonella enterica subsp enterica serovar Newport str CVM 22513, version 2.01: 229 reactions and 115 genes.

1. Demand for ATP, Cytosolic
   ATP + Water -> ADP + proton + hydrogenphosphate  (cytosol)

2. DNA replication
   -> DNA replication  (cytosol)
   Genes: SEEN513_RS15765 and unknown gene and SEEN513_RS21155 and (SEEN513_RS00380 or SEEN513_RS19240 or WP_000016230.1 or WP_000918864.1 or WP_000783706.1 or SEEN513_RS24550) and unknown gene and SEEN513_RS14400 and unknown gene and SEEN513_RS13560 and SEEN513_RS18820 and (WP_001281271.1 or SEEN513_RS04590) and unknown genes and SEEN513_RS10445 and unknown genes and SEEN513_RS24750 and (WP_000059093.1 or SEEN513_RS21150) and SEEN513_RS07650 and SEEN513_RS19665 and SEEN513_RS03760 and SEEN513_RS24715 and SEEN513_RS20600 and (SEEN513_RS21165 or WP_000072047.1)

3. Protein biosynthesis
   -> Protein biosynthesis  (cytosol)
   Genes: SEEN513_RS22110 and SEEN513_RS23195 and SEEN513_RS21145 and SEEN513_RS23905 and SEEN513_RS23225 and SEEN513_RS23330 and SEEN513_RS23255 and SEEN513_RS23685 and SEEN513_RS23235 and SEEN513_RS23320 and SEEN513_RS19370 and SEEN513_RS23315 and SEEN513_RS12060 and SEEN513_RS23215 and SEEN513_RS23245 and SEEN513_RS14125 and unknown gene and SEEN513_RS09700 and (SEEN513_RS14475 or SEEN513_RS23305) and SEEN513_RS18020 and SEEN513_RS17685 and SEEN513_RS23265 and SEEN513_RS23240 and SEEN513_RS09695 and SEEN513_RS24010 and SEEN513_RS23220 and SEEN513_RS24555 and (SEEN513_RS19660 or SEEN513_RS14480) and SEEN513_RS23270 and SEEN513_RS23230 and SEEN513_RS23900 and SEEN513_RS02375 and SEEN513_RS23210 and SEEN513_RS23285 and SEEN513_RS06515 and (SEEN513_RS15740 or WP_000210038.1) and SEEN513_RS23200 and SEEN513_RS25525 and SEEN513_RS09110 and SEEN513_RS23310 and SEEN513_RS09705 and SEEN513_RS03260 and SEEN513_RS23205 and SEEN513_RS21730 and SEEN513_RS23275 and SEEN513_RS23690 and SEEN513_RS23150 and SEEN513_RS13550 and SEEN513_RS10495 and SEEN513_RS23280 and (SEEN513_RS22980 or SEEN513_RS17495) and SEEN513_RS23250 and SEEN513_RS22115 and SEEN513_RS23295 and unknown gene and SEEN513_RS15850 and SEEN513_RS09690 and SEEN513_RS19380 and unknown gene and SEEN513_RS18035 and SEEN513_RS09715 and SEEN513_RS18025 and SEEN513_RS16800 and SEEN513_RS03825 and SEEN513_RS05175 and SEEN513_RS19365 and SEEN513_RS01880 and SEEN513_RS23290 and SEEN513_RS23145 and unknown gene and SEEN513_RS21725 and SEEN513_RS11875 and SEEN513_RS06560 and SEEN513_RS23260 and SEEN513_RS16785 and (WP_001285165.1 or SEEN513_RS23365) and SEEN513_RS02390

4. RNA transcription
   -> RNA transcription  (cytosol)
   Genes: unknown gene and SEEN513_RS24590 and SEEN513_RS19360 and unknown gene and SEEN513_RS19355 and SEEN513_RS02385 and SEEN513_RS02940 and unknown gene and (SEEN513_RS24545 or WP_001519776.1) and (WP_000239725.1 or SEEN513_RS21140) and SEEN513_RS23325 and SEEN513_RS04035 and (SEEN513_RS23990 or WP_001031038.1)

Boundary reactions, cytosol, leaves the system: 4-Hydroxy-benzyl alcohol; 5-deoxyribose; 5-Methylthio-D-ribose; S-Adenosyl-4-methylthio-2-oxobutanoate; Hydroquinone; Sodium; Biotin; 5-Deoxyadenosine; [ThiS protein].

Boundary reactions, cytosol, both ways: 4,5-dihydroxy-2,3-pentanedione; Produced biomass; Peptidoglycan polymer (n-1 subunits); 5,6-Dimethylbenzimidazole; Sulfur; Thiocarboxy-[ThiS protein].

Boundary reactions, extracellular space, both ways: (S)-propane-1,2-diol; 1,5-Diaminopentane; 2-Dehydro-3-deoxy-D-gluconate; 2-Demethylmenaquinone 8; (3,4-dihydroxyphenyl)acetate; L-dopa; 3-Hydroxyphenylacetate; 4-Aminobutanoate; (4-hydroxyphenyl)acetaldehyde; 5-Aminosalicylic Acid (Mesalamine); 5-Fluorouracil; 7-Aminoclonazepam; chenodeoxycholate; Acetate; N-Acetyl-5-Aminosalicylic Acid; Acetaldehyde; N-acetyl-D-glucosamine; N-Acetylisoniazid; N-acetylneuraminate; Adenine; Adenosine; Adenosylcobalamin; 2-Oxoglutarate; D-alanine; L-alanine; L-alanyl-L-aspartate; L-alanyl-L-glutamine; L-alanyl-L-glutamate; L-alanylglycine; L-alanyl-L-histidine; L-alanyl-L-leucine; L-alanyl-L-threonine; Allantoin; 7-Amino Nitrozepam; D-Arabinose; L-arabinose; Arabinotriose; Arbutin; L-arginine; L-aspartate; (R)-3-hydroxybutyrate; benzoate; Benzamide; calcium(2+); Cob(I)alamin; Cob(II)alamin; Cadmium; L-cysteinylglycine; Chloramphenicol; Cholate; Citrate; Chloride; Carbon dioxide; Co2+; L-Carnitine; cytosine; crotonobetaine; Cu2+; L-cysteine; Cytidine; Clonazepam; 2-deoxyadenosine; deoxycholic acid; Deoxycytidine; Gemcitabine; 2,2-Difluorodeoxyuridine; glycochenodeoxycholate; Deoxyguanosine; 5,6-Dihydro-5-fluorouracil; Deoxyinosine; Dimethyl sulfide; Dimethyl sulfoxide; Dopamine; 2-deoxy-D-ribose; Deoxyuridine; Ethanolamine; Ethanol; 5-Fluorocytosine; Fe2+; Fe3+; Ferrichrome; Formate; D-Fructose; L-Fucose 1-phosphate; L-fucose; Fumarate; D-Glucose 6-phosphate; D-Galactose; D-Galactarate; D-Galactonate; galactitol; D-Galacturonate; D-Glucosamine; gamma-butyrobetaine; glycolaldehyde; glycocholate; D-glucose; D-gluconate; D-glucarate(2-); D-glucuronate; L-glutamine; L-glutamate; Glycine; Glycyl-L-asparagine; Glycyl-L-aspartate; glycine betaine; Glycerol; Glycerol 3-phosphate; Gly-Cys; Glycyl-L-glutamine; Glycyl-L-glutamate; Glycylleucine; Glycyl-L-methionine; Glycylphenylalanine; Glycylproline; Glycyl-L-tyrosine; Guanosine; proton; Water; Hydrogen sulfide; Hexadecanoate (n-C16:0); Hg2+; L-histidine; Hypoxanthine; L-Idonate; L-isoleucine; Inosine; Isoniazid; potassium; D-lactate; L-lactate; L-leucine; L-lysine; L-malate; Maltose; Maltohexaose; maltotriose; D-Mannose; D-Mannose 6-phosphate; mannotriose (beta-1,4); Melibiose; methanol; D-Methionine; L-methionine; L-methionyl-L-alanine; L-methionine-R-sulfoxide; L-Methionine Sulfoxide; magnesium; Mn2+; D-Mannitol.

Boundary reactions, extracellular space, both ways: Menaquinone 8; Sodium; Nitrosochloramphenicol; Ammonium; nickel; NMN; Nitrite; Nitrate; Nitrazepam, Benzalin, Neozepam; O2; Oxaloacetate; octadecanoate (n-C18:0); Ornithine; Lead; p-Cresol; L-phenylalanine; Protoheme; hydrogenphosphate; Pimelate; (R)-Pantothenate; Propionate; Diphosphate; Phenylpropanoate; L-proline; Putrescine; Pyruvate; D-ribose; L-Rhamnose; Salicin; D-glucitol; selenate; selenite; D-serine; L-serine; Siroheme; sulfate; Spermidine; Succinate; Sucrose; Taurine; taurocholate; taurochenodeoxycholate; Taurodeoxycholic acid; Thiamin; L-threonine; Thymidine; trimethylamine; Trimethylamine N-oxide; Trehalose; L-tryptophan; thiosulfate(2-); tetradecanoate (n-C14:0); L-tyrosine; uracil; Uridine; L-valine; Xanthine; xanthosine; aldehydo-D-xylose; Zinc.

Subsystem: Exchange/demand reaction